Pathway: Pyruvate metabolism - Salmonella bongori serovar 48:z41:--
KEGG pathway sbv00620
Organism: Salmonella bongori serovar 48:z41:-- (Prokaryotes > Bacteria > Enterobacteria > Salmonella)
Genes are placed on KEGG's reference pathway by orthology. The organism may not use every step.
Class: Metabolism > Carbohydrate metabolism

Pyruvate oxidation, pyruvate => acetyl-CoA (module M00307, complete in this genome):
1. Pyruvate + Thiamin diphosphate => 2-(alpha-Hydroxyethyl)thiamine diphosphate. Pyruvate + Thiamin diphosphate <=> 2-(alpha-Hydroxyethyl)thiamine diphosphate + CO2 (R00014, EC 1.2.4.1). Catalysed by pyruvate dehydrogenase E1 component: aceE (N643_00705).
2. 2-(alpha-Hydroxyethyl)thiamine diphosphate + Enzyme N6-(lipoyl)lysine <=> [Dihydrolipoyllysine-residue acetyltransferase] S-acetyldihydrolipoyllysine + Thiamin diphosphate (R03270, EC 1.2.4.1). Catalysed by pyruvate dehydrogenase E1 component: aceE.
3. [Dihydrolipoyllysine-residue acetyltransferase] S-acetyldihydrolipoyllysine <=> Acetyl-CoA + Enzyme N6-(dihydrolipoyl)lysine. Acetyl-CoA + Enzyme N6-(dihydrolipoyl)lysine <=> CoA + [Dihydrolipoyllysine-residue acetyltransferase] S-acetyldihydrolipoyllysine (R02569, EC 2.3.1.12). Catalysed by pyruvate dehydrogenase E2 component (dihydrolipoyllysine-residue acetyltransferase): aceF (N643_00710).
Alternative to steps 1-3: Pyruvate => Acetyl-CoA. Pyruvate + CoA + NAD+ <=> Acetyl-CoA + CO2 + NADH + H+ (R00209, EC 1.2.1.104). Catalysed by pyruvate dehydrogenase E1 component: aceE; dihydrolipoyl dehydrogenase: N643_00715; pyruvate dehydrogenase E2 component (dihydrolipoyllysine-residue acetyltransferase): aceF. Alternatively: 2 Reduced ferredoxin + Acetyl-CoA + CO2 + 2 H+ <=> 2 Oxidized ferredoxin + Pyruvate + CoA (R01196, EC 1.2.7.1). Catalysed by pyruvate-ferredoxin/flavodoxin oxidoreductase: N643_07170. Alternatively: Pyruvate + CoA + Oxidized flavodoxin <=> Acetyl-CoA + CO2 + Reduced flavodoxin (R10866, EC 1.2.8.1). Catalysed by pyruvate-ferredoxin/flavodoxin oxidoreductase: N643_07170.
4. Enzyme N6-(dihydrolipoyl)lysine <=> Enzyme N6-(lipoyl)lysine. Enzyme N6-(dihydrolipoyl)lysine + NAD+ <=> Enzyme N6-(lipoyl)lysine + NADH + H+ (R07618, EC 1.8.1.4). Catalysed by dihydrolipoyl dehydrogenase: N643_00715.

Phosphate acetyltransferase-acetate kinase pathway, acetyl-CoA => acetate (module M00579, complete in this genome):
1. Acetyl-CoA <=> Acetyl phosphate. Acetyl-CoA + Orthophosphate <=> CoA + Acetyl phosphate (R00230, EC 2.3.1.8). Catalysed by phosphate acetyltransferase: N643_10395.
2. Acetyl phosphate <=> Acetate. ATP + Acetate <=> ADP + Acetyl phosphate (R00315, EC 2.7.2.1). Catalysed by acetate kinase: N643_10390.

CAM (Crassulacean acid metabolism), dark (module M00168, complete in this genome):
1. Phosphoenolpyruvate + CO2 => Oxaloacetate. Orthophosphate + Oxaloacetate <=> H2O + Phosphoenolpyruvate + CO2 (R00345, EC 4.1.1.31). Catalysed by phosphoenolpyruvate carboxylase: N643_18150.
2. Oxaloacetate <=> (S)-Malate. (S)-Malate + NAD+ <=> Oxaloacetate + NADH + H+ (R00342, EC 1.1.1.37). Catalysed by malate dehydrogenase: N643_14700.

Further reactions:
(S)-Malate <=> Pyruvate + CO2. (S)-Malate + NADP+ <=> Pyruvate + CO2 + NADPH + H+ (R00216, EC 1.1.1.40). Catalysed by malate dehydrogenase (oxaloacetate-decarboxylating)(NADP+): N643_10925.
Pyruvate <=> Phosphoenolpyruvate. ATP + Pyruvate + H2O <=> AMP + Phosphoenolpyruvate + Orthophosphate (R00199, EC 2.7.9.2). Catalysed by pyruvate, water dikinase: N643_05735.
Phosphoenolpyruvate => Pyruvate. ATP + Pyruvate <=> ADP + Phosphoenolpyruvate (R00200, EC 2.7.1.40). Catalysed by pyruvate kinase: N643_05810, N643_08400.
Acetyl phosphate => Acetate. Acetyl phosphate + H2O <=> Acetate + Orthophosphate (R00317, EC 3.6.1.7). Catalysed by acylphosphatase: N643_04405.
Acetyl-CoA + Formate <=> Pyruvate. Acetyl-CoA + Formate <=> CoA + Pyruvate (R00212, EC 2.3.1.54). Catalysed by formate C-acetyltransferase: N643_04120, N643_14170.
Acetyl-CoA => Acetoacetyl-CoA. 2 Acetyl-CoA <=> CoA + Acetoacetyl-CoA (R00238, EC 2.3.1.9). Catalysed by acetyl-CoA C-acetyltransferase: N643_12865.
Acetyl-CoA => (S)-Malate. (S)-Malate + CoA <=> Acetyl-CoA + H2O + Glyoxylate (R00472, EC 2.3.3.9). Catalysed by malate synthase: N643_18435.
(S)-Malate <=> Pyruvate. (S)-Malate + NAD+ <=> Pyruvate + CO2 + NADH + H+ (R00214, EC 1.1.1.38). Catalysed by malate dehydrogenase (oxaloacetate-decarboxylating): N643_06670.
Pyruvate => Acetate. Pyruvate + Ubiquinone + H2O <=> Acetate + Ubiquinol + CO2 (R03145, EC 1.2.5.1). Catalysed by pyruvate dehydrogenase (quinone): N643_03940.
Acetyl-CoA => Malonyl-CoA. ATP + Acetyl-CoA + HCO3- <=> ADP + Orthophosphate + Malonyl-CoA (R00742, EC 6.4.1.2). Catalysed by acetyl-CoA carboxylase, biotin carboxylase subunit: N643_14805; acetyl-CoA carboxylase carboxyl transferase subunit alpha: N643_01085; acetyl-CoA carboxylase carboxyl transferase subunit beta: N643_10515; acetyl-CoA carboxylase biotin carboxyl carrier protein: N643_14800.
Acetyl-CoA => alpha-Isopropylmalate. alpha-Isopropylmalate + CoA <=> Acetyl-CoA + 3-Methyl-2-oxobutanoic acid + H2O (R01213, EC 2.3.3.13). Catalysed by 2-isopropylmalate synthase: N643_00485.
Pyruvate <=> (R)-Lactate. (R)-Lactate + Quinone <=> Pyruvate + Hydroquinone (R11591, EC 1.1.5.12). Catalysed by D-lactate dehydrogenase (quinone): N643_09640.
(R)-Lactate <=> Pyruvate. (R)-Lactate + NAD+ <=> Pyruvate + NADH + H+ (R00704, EC 1.1.1.28). Catalysed by D-lactate dehydrogenase (quinone): N643_09640; D-lactate dehydrogenase: N643_07150.
Oxaloacetate <=> Phosphoenolpyruvate. ATP + Oxaloacetate <=> ADP + Phosphoenolpyruvate + CO2 (R00341, EC 4.1.1.49). Catalysed by phosphoenolpyruvate carboxykinase (ATP): N643_15415.
Phosphoenolpyruvate => Pyruvate. Nucleoside triphosphate + Pyruvate <=> NDP + Phosphoenolpyruvate (R02320, EC 2.7.1.40). Catalysed by pyruvate kinase: N643_05810, N643_08400.
(S)-Malate <=> Fumarate. (S)-Malate <=> Fumarate + H2O (R01082, EC 4.2.1.2). Catalysed by fumarate hydratase D: N643_05845; fumarate hydratase, class I: N643_06195, N643_18895; fumarate hydratase, class II: fumC (N643_06200); fumarate hydratase E: N643_13155.
Fumarate => Succinate. Quinone + Succinate <=> Hydroquinone + Fumarate (R02164, EC 1.3.5.1). Catalysed by succinate dehydrogenase flavoprotein subunit: N643_19180; succinate dehydrogenase iron-sulfur subunit: N643_19175; succinate dehydrogenase subunit C: N643_19170; succinate dehydrogenase subunit D: N643_19165.
(S)-Lactate => Pyruvate. (S)-Lactate + 2 Ferricytochrome c <=> Pyruvate + 2 Ferrocytochrome c + 2 H+ (R00196, EC 1.1.2.3). Catalysed by L-lactate dehydrogenase (cytochrome): lldD (N643_16305).
Ethanol <=> Acetaldehyde. Ethanol + NADP+ <=> Acetaldehyde + NADPH + H+ (R00746, EC 1.1.1.2). Catalysed by alcohol/geraniol dehydrogenase (NADP+): N643_19765.
Acetaldehyde <=> Acetyl-CoA. Acetaldehyde + CoA + NAD+ <=> Acetyl-CoA + NADH + H+ (R00228, EC 1.2.1.10). Catalysed by acetaldehyde dehydrogenase / alcohol dehydrogenase: N643_07770.
Acetaldehyde <=> Acetate. Acetaldehyde + NADP+ + H2O <=> Acetate + NADPH + H+ (R00711, EC 1.2.1.-). Catalysed by aldehyde dehydrogenase: N643_16205.
Ethanol <=> Acetaldehyde. Ethanol + NAD+ <=> Acetaldehyde + NADH + H+ (R00754, EC 1.1.1.1). Catalysed by alcohol dehydrogenase: N643_17870; S-(hydroxymethyl)glutathione dehydrogenase / alcohol dehydrogenase: N643_07020; acetaldehyde dehydrogenase / alcohol dehydrogenase: N643_07770; alcohol dehydrogenase, propanol-preferring: adhP (N643_06675); alcohol dehydrogenase: N643_16215, N643_17870.
(R)-S-Lactoylglutathione => (R)-Lactate. (R)-S-Lactoylglutathione + H2O <=> Glutathione + (R)-Lactate (R01736, EC 3.1.2.6). Catalysed by hydroxyacylglutathione hydrolase: N643_01220, N643_04245.
(R)-Lactaldehyde <=> Methylglyoxal. (R)-Lactaldehyde + NAD+ <=> Methylglyoxal + NADH + H+ (R02527, EC 1.1.1.79). Catalysed by glyoxylate/hydroxypyruvate reductase: ghrA (N643_04625).
(R)-S-Lactoylglutathione <=> Methylglyoxal. (R)-S-Lactoylglutathione <=> Glutathione + Methylglyoxal (R02530, EC 4.4.1.5). Catalysed by lactoylglutathione lyase: N643_06025.

Other genes on the map:
N643_16115: bifunctional glyoxylate/hydroxypyruvate reductase [K00090; EC 1.1.1.79, 1.1.1.81, 1.1.1.215]

Compounds on the reference map, across all species:
Pyruvate; Acetyl-CoA; Acetate; Oxaloacetate; Succinate; Formate; Thiamin diphosphate; Phosphoenolpyruvate; Malonyl-CoA; Acetaldehyde; Fumarate; (S)-Malate; (S)-Lactate; Acetyl phosphate; (R)-Lactate; Acetoacetyl-CoA; (S)-Lactaldehyde; Ethanol; Methylglyoxal; (R)-Lactaldehyde; (R)-2-Hydroxybutane-1,2,4-tricarboxylate; (R)-2-Ethylmalate; alpha-Isopropylmalate; Acetylenedicarboxylate; (R)-S-Lactoylglutathione; 2-Hydroxyethylenedicarboxylate; 2-(alpha-Hydroxyethyl)thiamine diphosphate; Acetyl adenylate; 2-Propylmalate; Enzyme N6-(lipoyl)lysine; Enzyme N6-(dihydrolipoyl)lysine; [Dihydrolipoyllysine-residue acetyltransferase] S-acetyldihydrolipoyllysine

Modules complete in this genome:
Phosphate acetyltransferase-acetate kinase pathway, acetyl-CoA => acetate (M00579)
CAM (Crassulacean acid metabolism), dark (M00168)
Pyruvate oxidation, pyruvate => acetyl-CoA (M00307)

Related pathways:
Glycolysis / Gluconeogenesis; Citrate cycle (TCA cycle); Fatty acid biosynthesis; Alanine, aspartate and glutamate metabolism; Glycine, serine and threonine metabolism; Valine, leucine and isoleucine biosynthesis; Lysine biosynthesis; Glyoxylate and dicarboxylate metabolism; Propanoate metabolism; Butanoate metabolism; Nicotinate and nicotinamide metabolism
